Cardiolipin Biosynthesis CL(10:0/15:1(11Z)/18:0/27:1(11Z)) (PW004966)

Organism: Saccharomyces cerevisiae S288C
Source: YMDB

Proteins:
Probable 1-acyl-sn-glycerol-3-phosphate acyltransferase (SLC1, YDL052C, P33333); Glycerol-3-phosphate O-acyltransferase 1 (GPT1, YBL011W, P32784); Glycerol-3-phosphate O-acyltransferase 2 (GPT2, YKR067W, P36148); Lysophospholipid acyltransferase (ALE1, YOR175C, Q08548); CDP-diacylglycerol--glycerol-3-phosphate 3-phosphatidyltransferase (PGS1, YCL004W, P25578); Phosphatidate cytidylyltransferase (CDS1, YBR029C, P38221); Cardiolipin synthase (CRD1, YDL142C, Q07560); Lipase 5 (TGL5, YOR081C, Q12043); Lipase 4 (TGL4, YKR089C, P36165); Phosphatidylglycerophosphatase GEP4, mitochondrial (GEP4, YHR100C, P38812); Taz1p (N1NWI7); Cld1p (N1P9W4); Mitochondrial distribution and morphology protein 35 (MDM35, YKL053C-A, O60200); Mitochondrial distribution and morphology protein 10 (MDM10, YAL010C, P18409); Maintenance of mitochondrial morphology protein 1 (MMM1, YLL006W, P41800); Mitochondrial distribution and morphology protein 34 (MDM34, YGL219C, P53083); Phosphatidate cytidylyltransferase, mitochondrial (TAM41, YGR046W, P53230); Protein UPS1, mitochondrial (UPS1, YLR193C, Q05776); Lysophosphatidic acid:oleoyl-CoA acyltransferase 1 (LOA1, YPR139C, Q06508); Mitochondrial distribution and morphology protein 12 (MDM12, YOL009C, Q92328)

Metabolites:
Coenzyme A; Glycerol 3-phosphate; Pyrophosphate; LPA(16:0/0:0); Cytidine triphosphate; Palmityl-CoA; Dihydroxyacetone phosphate; Cytidine monophosphate; NADPH; NADP; hexadec-2-enoyl-CoA; palmitoyl-CoA; hydron; water; phosphate; PA(16:0/16:1(9Z)); CL(10:0/15:1(11Z)/18:0/27:1(11Z)); 1-MLCL(0:0/16:0/16:0/16:0); 2-MLCL(16:0/16:0/16:0/0:0); CDP-DG(10:0/15:1(11Z)); CDP-DG(18:0/27:1(11Z)); PA(10:0/15:1(11Z)); PGP(16:0/16:0); PG(16:0/16:0); Glycerone phosphate

Reactions of these enzymes among the pathway's metabolites:
1. PA(10:0/15:1(11Z)) + Hydrogen Ion + Cytidine triphosphate => Pyrophosphate + CDP-DG(10:0/15:1(11Z)); enzyme: Phosphatidate cytidylyltransferase (CDS1), Phosphatidate cytidylyltransferase, mitochondrial (TAM41)
2. CDP-DG(10:0/15:1(11Z)) + Glycerol 3-phosphate => PGP(16:0/16:0) + Hydrogen Ion + Cytidine monophosphate; enzyme: CDP-diacylglycerol--glycerol-3-phosphate 3-phosphatidyltransferase (PGS1)
3. PGP(16:0/16:0) + water => phosphate + PG(16:0/16:0); enzyme: Phosphatidylglycerophosphatase GEP4, mitochondrial (GEP4)
4. PG(16:0/16:0) + CDP-DG(18:0/27:1(11Z)) => Cytidine monophosphate + Hydrogen Ion + CL(10:0/15:1(11Z)/18:0/27:1(11Z)); enzyme: Cardiolipin synthase (CRD1)
5. CL(10:0/15:1(11Z)/18:0/27:1(11Z)) => 1-MLCL(0:0/16:0/16:0/16:0); enzyme: Cld1p (N1P9W4)
6. 2-MLCL(16:0/16:0/16:0/0:0) => CL(10:0/15:1(11Z)/18:0/27:1(11Z)); enzyme: Taz1p (N1NWI7)